# Cardiolipin Biosynthesis CL(16:0/18:1(9Z)/20:4(8Z,11Z,14Z,17Z)/22:1(13Z)) (SMP0098510, PW099533)

Organism: Drosophila melanogaster
Category: Metabolite Pathway / Metabolic

## Steps
1. NADH + Dihydroxyacetone phosphate + Hydrogen Ion => NAD + Glycerol 3-phosphate; catalysed by Glycerol-3-phosphate dehydrogenase [NAD(+)], cytoplasmic (Gpdh)
2. Palmityl-CoA + Glycerol 3-phosphate => Coenzyme A + LPA(16:0/0:0); catalysed by BcDNA.GH07066 (mino)
3. Oleoyl-CoA + LPA(16:0/0:0) => Coenzyme A + PA(16:0/18:1(9Z)); catalysed by 1-acyl-sn-glycerol-3-phosphate acyltransferase (Agpat1)
4. Transport: PA(16:0/18:1(9Z)) [Mitochondrial Outer Membrane] => PA(16:0/18:1(9Z)) [Mitochondrial Inner Membrane]
5. PA(16:0/18:1(9Z)) + Cytidine triphosphate => CDP-DG(16:0/18:1(9Z)) + Pyrophosphate; catalysed by Phosphatidate cytidylyltransferase (CdsA-RA); EC 2.7.7.41
6. CDP-DG(16:0/18:1(9Z)) + Glycerol 3-phosphate => Cytidine monophosphate + PGP(16:0/18:1(9Z)); catalysed by CDP-diacylglycerol--glycerol-3-phosphate 3-phosphatidyltransferase (PL D); EC 2.7.8.5
7. Water + PGP(16:0/18:1(9Z)) => PG(16:0/18:1(9Z)) + Phosphate; catalysed by Phosphatidylglycerophosphatase and protein-tyrosine phosphatase 1 (PTPMT1)
8. CDP-DG(20:4(8Z,11Z,14Z,17Z)/22:1(13Z)) + PG(16:0/18:1(9Z)) => Cytidine monophosphate + CL(16:0/18:1(9Z)/20:4(8Z,11Z,14Z,17Z)/22:1(13Z)); catalysed by Probable cardiolipin synthase (CMP-forming) (CLS)

## Linked pathways
Glycolysis via Dihydroxyacetone phosphate

## Proteins
Phosphatidate cytidylyltransferase (CdsA-RA, B6IDT4); BcDNA.GH07066 (mino, Q9Y137); 1-acyl-sn-glycerol-3-phosphate acyltransferase (Agpat1, Q9VYJ4); Glycerol-3-phosphate dehydrogenase [NAD(+)], cytoplasmic (Gpdh, Q9VML0); CDP-diacylglycerol--glycerol-3-phosphate 3-phosphatidyltransferase (PL D, Q9VE36); Phosphatidylglycerophosphatase and protein-tyrosine phosphatase 1 (PTPMT1, Q9VCI6); Probable cardiolipin synthase (CMP-forming) (CLS, Q9VBN4)

## Metabolites
CDP-DG(16:0/18:1(9Z)); CDP-DG(20:4(8Z,11Z,14Z,17Z)/22:1(13Z)); CL(16:0/18:1(9Z)/20:4(8Z,11Z,14Z,17Z)/22:1(13Z)); Coenzyme A; Cytidine monophosphate; Cytidine triphosphate; Dihydroxyacetone phosphate; Glycerol 3-phosphate; Hydrogen Ion; LPA(16:0/0:0); NAD; NADH; Oleoyl-CoA; PA(16:0/18:1(9Z)); PG(16:0/18:1(9Z)); PGP(16:0/18:1(9Z)); Palmityl-CoA; Phosphate; Pyrophosphate; Water

## Summary
Cardiolipin (CL) is an important component of the inner mitochondrial membrane where it constitutes about 20% of the total lipid composition. It is essential for the optimal function of numerous enzymes that are involved in mitochondrial energy metabolism (Wikipedia). Cardiolipin biosynthesis occurs mainly in the mitochondria, but there also exists an alternative synthesis route for CDP-diacylglycerol that takes place in the endoplasmic reticulum. This second route may supplement this pathway. All membrane-localized enzymes are coloured dark green in the image. First, dihydroxyacetone phosphate (or glycerone phosphate) from glycolysis is used by the cytosolic enzyme glycerol-3-phosphate dehydrogenase [NAD(+)] to synthesize sn-glycerol 3-phosphate. Second, the mitochondrial outer membrane enzyme glycerol-3-phosphate acyltransferase esterifies an acyl-group to the sn-1 position of sn-glycerol 3-phosphate to form 1-acyl-sn-glycerol 3-phosphate (lysophosphatidic acid or LPA). Third, the enzyme 1-acyl-sn-glycerol-3-phosphate acyltransferase converts LPA into phosphatidic acid (PA or 1,2-diacyl-sn-glycerol 3-phosphate) by esterifying an acyl-group to the sn-2 position of the glycerol backbone. PA is then transferred to the inner mitochondrial membrane to continue cardiolipin synthesis. Fourth, magnesium-dependent phosphatidate cytidylyltransferase catalyzes the conversion of PA into CDP-diacylglycerol. Fifth, CDP-diacylglycerol--glycerol-3-phosphate 3-phosphatidyltransferase synthesizes phosphatidylglycerophosphate (PGP). Sixth, phosphatidylglycerophosphatase and protein-tyrosine phosphatase dephosphorylates PGP to form phosphatidylglycerol (PG). Last, cardiolipin synthase catalyzes the synthesis of cardiolipin by transferring a phosphatidyl group from a second CDP-diacylglycerol to PG. It requires a divalent metal cation cofactor.

## References
PMID 21676256, PMID 22409430, PMID 21985965, PMID 10731132, PMID 12537568, PMID 12537572